Lipopolysaccharide biosynthesis in Citrobacter freundii UCI 31
Subsystem of AGORA2 Citrobacter freundii UCI 31, a genome-scale metabolic model of Citrobacter freundii UCI 31, version 2.01. It holds 30 reactions and 23 genes.

reaction | equation | compartment | EC | gene rule | PMID
KDOPSr: 3-deoxy-D-manno-octulosonic-acid 8-phosphate synthease, reversible | D-Arabinose 5-phosphate + H2O + Phosphoenolpyruvate <=> 3-Deoxy-D-manno-octulosonate 8-phosphate + phosphate | cytosol | 2.5.1.55 | g.212102.CDS.2011 | -
KDOPP: 3-deoxy-manno-octulosonate-8-phosphatase | H2O + 3-Deoxy-D-manno-octulosonate 8-phosphate => 3-Deoxy-D-manno-2-octulosonate + phosphate | cytosol | 3.1.3.45 | g.212102.CDS.3177 | -
KDOCT2: 3-deoxy-manno-octulosonate cytidylyltransferase | CTP + 3-Deoxy-D-manno-2-octulosonate => CMP-3-deoxy-D-manno-octulosonate + Diphosphate | cytosol | 2.7.7.38 | g.212102.CDS.1758 or g.212102.CDS.731 | -
CDOSKT: 3-deoxy-D-manno-octulosonic acid transferase | CMP-3-deoxy-D-manno-octulosonate + KDO-lipid IV(A) <=> CMP + H+ + KDO(2)-lipid IV(A) | cytosol | 2.4.99.13 | - | -
EDTXS1: Endotoxin Synthesis (lauroyl transferase) | Dodecanoyl-ACP (n-C12:0ACP) + KDO(2)-lipid IV(A) => acyl carrier protein + KDO(2)-lipid IV(A) with laurate | cytosol | 2.3.1.- | g.212102.CDS.1524 or g.212102.CDS.2897 or g.212102.CDS.3105 | -
EDTXS2: Endotoxin Synthesis (myristoyl transferase) | KDO(2)-lipid IV(A) with laurate + Myristoyl-ACP (n-C14:0ACP) => acyl carrier protein + KDO(2)-lipid (A) | cytosol | 2.3.1.- | g.212102.CDS.2212 | -
HEPT1: heptosyltransferase I (LPS core synthesis) | ADP-L-glycero-D-manno-heptose + KDO(2)-lipid (A) => ADP + H+ + heptosyl-kdo2-lipidA | cytosol | 2.4.1.- | g.212102.CDS.4675 | -
HEPT2: heptosyltransferase II (LPS core synthesis) | ADP-L-glycero-D-manno-heptose + heptosyl-kdo2-lipidA => ADP + H+ + heptosyl-heptosyl-kdo2-lipidA | cytosol | 2.4.1.- | g.212102.CDS.4326 | -
HEPK1: LPS heptose kinase I (LPS core synthesis) | ATP + heptosyl-heptosyl-kdo2-lipidA => ADP + H+ + phospho-heptosyl-heptosyl-kdo2-lipidA | cytosol | 2.7.1.166 | g.212102.CDS.4488 | -
HEPT3: heptosyltransferase III (LPS core synthesis) | ADP-L-glycero-D-manno-heptose + phospho-heptosyl-heptosyl-kdo2-lipidA => ADP + H+ + heptosyl-phospho-heptosyl-heptosyl-kdo2-lipidA | cytosol | 2.4.1.- | g.212102.CDS.4055 | -
HEPK2: LPS heptose kinase II (LPS core synthesis) | ATP + heptosyl-phospho-heptosyl-heptosyl-kdo2-lipidA => ADP + H+ + phospho-heptosyl-phospho-heptosyl-heptosyl-kdo2-lipidA | cytosol | 2.7.1.167 | - | -
MOAT3C: 3-deoxy-D-manno-octulosonic acid transferase III (LPS core biosynthesis) | CMP-3-deoxy-D-manno-octulosonate + phospho-heptosyl-phospho-heptosyl-heptosyl-kdo2-lipidA => CMP + H+ + kdo-phospho-heptosyl-phospho-heptosyl-heptosyl-kdo2-lipidA | cytosol | 2.4.99.12 | g.212102.CDS.1903 | -
RHAT1: rhamnosyltransferase I (LPS core biosynthesis) | dTDP-L-rhamnose + kdo-phospho-heptosyl-phospho-heptosyl-heptosyl-kdo2-lipidA => dTDP + H+ + inner core oligosaccharide lipid A (E coli) | cytosol | 2.4.1.- | - | -
GLCTR1: glucosyltransferase I (LPS core synthesis) | inner core oligosaccharide lipid A (E coli) + UDPglucose => glucosyl-inner core oligosaccharide lipid A + H+ + UDP | cytosol | 2.4.1.- | g.212102.CDS.4623 | -
GALT1: galactosyltransferase I (LPS core synthesis) | glucosyl-inner core oligosaccharide lipid A + UDPglucose => galactosyl-glucosyl-inner core oligosaccharide lipid A + H+ + UDP | cytosol | 2.4.1.- | - | -
GLCTR2: glucosyltransferase II (LPS core synthesis) | galactosyl-glucosyl-inner core oligosaccharide lipid A + UDPglucose => glucosyl-galactosyl-glucosyl-inner core oligosaccharide lipid A + H+ + UDP | cytosol | 2.4.1.- | - | -
GLCTR3: glucosyltransferase III (LPS core synthesis) | glucosyl-galactosyl-glucosyl-inner core oligosaccharide lipid A + UDPglucose => glucosyl-glucosyl-galactosyl-glucosyl-inner core oligosaccharide lipid A + H+ + UDP | cytosol | 2.4.1.- | g.212102.CDS.4954 or g.212102.CDS.4457 | -
HEPT4: heptosyltransferase IV (LPS core synthesis) | ADP-L-glycero-D-manno-heptose + glucosyl-glucosyl-galactosyl-glucosyl-inner core oligosaccharide lipid A => ADP + core oligosaccharide lipid A + H+ | cytosol | 2.4.1.56 | - | -
MOAT: 3-deoxy-D-manno-octulosonic acid transferase | CMP-3-deoxy-D-manno-octulosonate + 2,3,23-Tetrakis(beta-hydroxymyristoyl)-D-glucosaminyl-1,6-beta-D-glucosamine 1,4-bisphosphate => CMP + H+ + KDO-lipid IV(A) | cytosol | 2.4.99.12 | - | -
S7PIr: sedoheptulose 7-phosphate isomerase (reversible) | Sedoheptulose 7-phosphate <=> D-Glycero-D-manno-heptose 7-phosphate | cytosol | 5.3.1.- | - | -
GMHEPK: D-glycero-D-manno-heptose 7-phosphate kinase | ATP + D-Glycero-D-manno-heptose 7-phosphate => ADP + D-Glycero-D-manno-heptose 1,7-bisphosphate + H+ | cytosol | 2.7.1.167, 2.7.7.70 | - | -
GMHEPPA: D-glycero-D-manno-heptose 1,7-bisphosphate phosphatase | D-Glycero-D-manno-heptose 1,7-bisphosphate + H2O => D-Glycero-D-manno-heptose 1-phosphate + phosphate | cytosol | 3.1.3.82, 3.1.3.83 | g.212102.CDS.863 | -
GMHEPAT: D-glycero-D-manno-hepose 1-phosphate adenyltransferase | ATP + D-Glycero-D-manno-heptose 1-phosphate + H+ => ADP-D-glycero-D-manno-heptose + Diphosphate | cytosol | 2.7.1.167, 2.7.7.70 | - | -
AGMHE: ADP-D-glycero-D-manno-heptose epimerase | ADP-D-glycero-D-manno-heptose => ADP-L-glycero-D-manno-heptose | cytosol | 5.1.3.20 | g.212102.CDS.4112 | -
TDPDRRr: dTDP-4-dehydrorhamnose reductase, reversible | dTDP-4-dehydro-6-deoxy-L-mannose(2-) + H+ + NADPH <=> dTDP-L-rhamnose + NADP+ | cytosol | 1.1.1.133 | - | -
UHGADA: UDP-3-O-acetylglucosamine deacetylase | H2O + UDP-3-O-(3-hydroxytetradecanoyl)-N-acetylglucosamine => Acetate + UDP-3-O-(3-hydroxytetradecanoyl)-D-glucosamine | cytosol | 3.5.1.108 | g.212102.CDS.155 or g.212102.CDS.3642 | -
U23GAAT: UDP-3-O-(3-hydroxymyristoyl)glucosamine acyltransferase | (R)-3-Hydroxytetradecanoyl-[acyl-carrier protein] + UDP-3-O-(3-hydroxytetradecanoyl)-D-glucosamine => acyl carrier protein + H+ + UDP-2,3-bis(3-hydroxytetradecanoyl)glucosamine | cytosol | 2.3.1.191 | g.212102.CDS.343 | -
LPADSS: Lipid A disaccaride synthase | 2,3-Bis(3-hydroxytetradecanoyl)-beta-D-glucosaminyl 1-phosphate + UDP-2,3-bis(3-hydroxytetradecanoyl)glucosamine => H+ + Lipid A Disaccharide + UDP | cytosol | 2.4.1.182 | g.212102.CDS.476 | -
TDSK: Tetraacyldisaccharide 4kinase | ATP + Lipid A Disaccharide => ADP + H+ + 2,3,23-Tetrakis(beta-hydroxymyristoyl)-D-glucosaminyl-1,6-beta-D-glucosamine 1,4-bisphosphate | cytosol | 2.7.1.130 | g.212102.CDS.1176 | -
USHD: UDP-sugar hydrolase | H2O + UDP-2,3-bis(3-hydroxytetradecanoyl)glucosamine => 2 H+ + 2,3-Bis(3-hydroxytetradecanoyl)-beta-D-glucosaminyl 1-phosphate + UMP | cytosol | 3.6.1.45 | - | -